Glycerophospholipid metabolism - Polaribacter sp. MED152
KEGG pathway pom00564
Organism: Polaribacter sp. MED152 (Prokaryotes > Bacteria > Bacteroidota > Polaribacter)
Derived from the reference map by orthology, which does not show that the pathway is active here.
Class: Metabolism > Lipid metabolism

## Phosphatidylethanolamine (PE) biosynthesis, PA => PS => PE (module M00093, complete in this genome)
1. Phosphatidate => CDP-diacylglycerol. CTP + Phosphatidate <=> Diphosphate + CDP-diacylglycerol (R01799, EC 2.7.7.41). Catalysed by phosphatidate cytidylyltransferase: cdsA (MED152_12954).
2. CDP-diacylglycerol => Phosphatidylserine. CDP-diacylglycerol + L-Serine <=> CMP + Phosphatidylserine (R01800, EC 2.7.8.8). Catalysed by CDP-diacylglycerol---serine O-phosphatidyltransferase: pssA (MED152_02470).
3. Phosphatidylserine => Phosphatidylethanolamine. Phosphatidylserine <=> Phosphatidylethanolamine + CO2 (R02055, EC 4.1.1.65). Catalysed by phosphatidylserine decarboxylase: psd (MED152_12959).

## Further reactions
  1,2-Diacyl-sn-glycerol => Phosphatidate. ATP + 1,2-Diacyl-sn-glycerol <=> ADP + Phosphatidate (R02240, EC 2.7.1.107). Catalysed by diacylglycerol kinase (ATP): dgkA1 (MED152_01905).
  sn-Glycero-3-phosphocholine => sn-Glycerol 3-phosphate + Choline. sn-Glycero-3-phosphocholine + H2O <=> Choline + sn-Glycerol 3-phosphate (R01030, EC 3.1.4.46). Catalysed by glycerophosphoryl diester phosphodiesterase: glpQ (MED152_07845).
  sn-Glycerol 3-phosphate <=> Glycerone phosphate. sn-Glycerol 3-phosphate + NAD+ <=> Glycerone phosphate + NADH + H+ (R00842, EC 1.1.1.94). Catalysed by glycerol-3-phosphate dehydrogenase (NAD(P)+): gpsA3 (MED152_08715), gpsA1 (MED152_05430).
  1-Acyl-sn-glycerol 3-phosphate => Phosphatidate. Phosphatidate + CoA <=> 1-Acyl-sn-glycerol 3-phosphate + Acyl-CoA (R02241, EC 2.3.1.51). Catalysed by 1-acyl-sn-glycerol-3-phosphate acyltransferase: MED152_09400, MED152_10475, MED152_05045.
  2,3-Bis-(O-geranylgeranyl)-sn-glycerol 1-phosphate => 2,3-Bis-(O-phytanyl)-sn-glycerol 1-phosphate. 2,3-Bis-(O-phytanyl)-sn-glycerol 1-phosphate + 8 NAD+ <=> 2,3-Bis-(O-geranylgeranyl)-sn-glycerol 1-phosphate + 8 NADH + 8 H+ (R10325, EC 1.3.1.101). Catalysed by digeranylgeranylglycerophospholipid reductase: MED152_04120.
  2,3-Bis-(O-geranylgeranyl)-sn-glycerol 1-phosphate => 2,3-Bis-(O-phytanyl)-sn-glycerol 1-phosphate. 2,3-Bis-(O-phytanyl)-sn-glycerol 1-phosphate + 8 NADP+ <=> 2,3-Bis-(O-geranylgeranyl)-sn-glycerol 1-phosphate + 8 NADPH + 8 H+ (R10326, EC 1.3.1.101). Catalysed by digeranylgeranylglycerophospholipid reductase: MED152_04120.
  2,3-Bis-(O-geranylgeranyl)-sn-glycerol 1-phosphate => 2,3-Bis-(O-phytanyl)-sn-glycerol 1-phosphate. 2,3-Bis-(O-phytanyl)-sn-glycerol 1-phosphate + Acceptor <=> 2,3-Bis-(O-geranylgeranyl)-sn-glycerol 1-phosphate + Reduced acceptor (R10331, EC 1.3.7.11). Catalysed by digeranylgeranylglycerophospholipid reductase: MED152_04120.
  sn-Glycerol 3-phosphate <=> Glycerone phosphate. sn-Glycerol 3-phosphate + NADP+ <=> Glycerone phosphate + NADPH + H+ (R00844, EC 1.1.1.94). Catalysed by glycerol-3-phosphate dehydrogenase (NAD(P)+): gpsA3, gpsA1.
  sn-Glycerol 3-phosphate <=> Glycerone phosphate. sn-Glycerol 3-phosphate + FAD <=> Glycerone phosphate + FADH2 (R00848, EC 1.1.5.3). Catalysed by glycerol-3-phosphate dehydrogenase: glpD (MED152_08690).
  sn-Glycerol 3-phosphate => CDP-glycerol. CTP + sn-Glycerol 3-phosphate <=> Diphosphate + CDP-glycerol (R00856, EC 2.7.7.39). Catalysed by glycerol-3-phosphate cytidylyltransferase: MED152_05745.
  CDP-glycerol => sn-Glycerol 3-phosphate. CDP-glycerol + H2O <=> CMP + sn-Glycerol 3-phosphate (R00855, EC 3.6.1.16). Catalysed by manganese-dependent ADP-ribose/CDP-alcohol diphosphatase: MED152_12824.
  sn-Glycero-3-phosphoethanolamine => Ethanolamine + sn-Glycerol 3-phosphate. sn-Glycero-3-phosphoethanolamine + H2O <=> Ethanolamine + sn-Glycerol 3-phosphate (R01470, EC 3.1.4.46). Catalysed by glycerophosphoryl diester phosphodiesterase: glpQ.
  Phosphatidylglycerol => Cardiolipin. 2 Phosphatidylglycerol <=> Cardiolipin + Glycerol (R07390, EC 2.7.8.-). Catalysed by cardiolipin synthase A/B: cls (MED152_13369).

## Modules complete in this genome
  Phosphatidylethanolamine (PE) biosynthesis, PA => PS => PE (M00093)
